Riboflavin metabolism in an organism or community that the file does not name
Subsystem of unknown_taxon_SEED_model (freiburgermsu/CommScores), a genome-scale metabolic model of an organism or community that the file does not name. It holds 10 reactions and 12 genes.
The model file names no subsystems; reactions are grouped by the subsystem or pathway that their identifiers have in BiGG, VMH, KEGG or MetaCyc, so a group may be only a fragment of its pathway.

reaction | equation | compartment | EC | gene rule | PMID
rxn05040_c0: D ribulose 5 phosphate formate lyase L 3 4 dihydroxybutan 2 one 4 phosphate forming | D-Ribulose5-phosphate → Formate + H+ + 3-4-dihydroxy-2-butanone4-phosphate | cytosol | 4.1.99.12 | PAg1_S5_assembly.RAST.CDS.3045 or PAg1_S5_assembly.RAST.CDS.3045_mRNA | -
rxn03080_c0: 5 amino 6 D ribitylaminouracil butanedionetransferase | 4--1-D-Ribitylamino-5-aminouracil + 3-4-dihydroxy-2-butanone4-phosphate → 2 H2O + Phosphate + H+ + 6-7-Dimethyl-8--1-D-ribityllumazine | cytosol | 2.5.1.78 | PAg1_S5_assembly.RAST.CDS.119 or PAg1_S5_assembly.RAST.CDS.119_mRNA | -
rxn00048_c0: 6 7 Dimethyl 8 1 D ribityllumazine 6 7 dimethyl 8 1 D ribityllumazine 2 3 butanediyltransferase | H+ + 2 6-7-Dimethyl-8--1-D-ribityllumazine → Riboflavin + 4--1-D-Ribitylamino-5-aminouracil | cytosol | 2.5.1.9 | PAg1_S5_assembly.RAST.CDS.1004 or PAg1_S5_assembly.RAST.CDS.1004_mRNA | -
rxn00392_c0: ATP:riboflavin 5'-phosphotransferase | ATP + Riboflavin ⇌ ADP + FMN + H+ | cytosol | 2.7.1.26 | PAg1_S5_assembly.RAST.CDS.1633 | -
rxn00122_c0: ATP:FMN adenylyltransferase | ATP + FMN → PPi + FAD | cytosol | 2.7.7.2 | PAg1_S5_assembly.RAST.CDS.1633 | -
rxn00300_c0: GTP 7 8 8 9 dihydrolase diphosphate forming | 3 H2O + GTP → PPi + Formate + 3 H+ + 2,5-Diamino-6-(5'-phosphoribosylamino)-4-pyrimidineone | cytosol | 3.5.4.25 | PAg1_S5_assembly.RAST.CDS.1341 or PAg1_S5_assembly.RAST.CDS.1341_mRNA | -
rxn02475_c0: 2 5 Diamino 6 hydroxy 4 5 phosphoribosylamino pyrimidine 2 aminohydrolase | H2O + H+ + 2,5-Diamino-6-(5'-phosphoribosylamino)-4-pyrimidineone → NH3 + 5-Amino-6--5-phosphoribosylaminouracil | cytosol | 3.5.4.26 | PAg1_S5_assembly.RAST.CDS.118 | -
rxn02474_c0: 5-amino-6-(5-phosphoribitylamino)uracil:NADP+ 1'-oxidoreductase | NADP + 5-Amino-6--5-phosphoribitylaminouracil ⇌ NADPH + H+ + 5-Amino-6--5-phosphoribosylaminouracil | cytosol | 1.1.1.193 | PAg1_S5_assembly.RAST.CDS.118 | -
rxn10506_c0: 2,5-diamino-6-ribitylamino-4(3H)-pyrimidinone 5'-phosphate deaminase | H2O + H+ + 2,5-diamino-6-ribitylamino-4(3H)-pyrimidinone 5'-phosphate → NH3 + 5-Amino-6--5-phosphoribitylaminouracil | cytosol | 3.5.4.- | PAg1_S5_assembly.RAST.CDS.118 | -
rxn05039_c0: pyrimidine phosphatase | H2O + 5-Amino-6--5-phosphoribitylaminouracil → Phosphate + 4--1-D-Ribitylamino-5-aminouracil | cytosol | 3.1.3.-, 3.1.3.104 | PAg1_S5_assembly.RAST.CDS.3738 or PAg1_S5_assembly.RAST.CDS.3738_mRNA | -

Genes: PAg1_S5_assembly.RAST.CDS.3045, PAg1_S5_assembly.RAST.CDS.3045_mRNA, PAg1_S5_assembly.RAST.CDS.1341, PAg1_S5_assembly.RAST.CDS.1341_mRNA, PAg1_S5_assembly.RAST.CDS.3738, PAg1_S5_assembly.RAST.CDS.3738_mRNA, PAg1_S5_assembly.RAST.CDS.1633, PAg1_S5_assembly.RAST.CDS.119, PAg1_S5_assembly.RAST.CDS.119_mRNA, PAg1_S5_assembly.RAST.CDS.1004, PAg1_S5_assembly.RAST.CDS.1004_mRNA, PAg1_S5_assembly.RAST.CDS.118